staphylopine biosynthesis in an organism or community that the file does not name
Subsystem of akk_GCF_023516715.1 (Zhangjyfree/fast-mic-manuscript), a genome-scale metabolic model of an organism or community that the file does not name. It holds 5 reactions and 4 genes.

1. glutamine racemase, EC 5.1.1.10, 5.1.1.1
   L-Glutamine <-> D-Glutamine  (cytosol)
   Genes: NZ_JAMGSI010000001_1_1051 or NZ_JAMGSI010000001_1_1125 or NZ_JAMGSI010000001_1_818 or NZ_JAMGSI010000001_1_991

2. serine racemase, EC 5.1.1.10, 5.1.1.1
   L-Serine <-> D-Serine  (cytosol)
   Genes: NZ_JAMGSI010000001_1_1051 or NZ_JAMGSI010000001_1_1125 or NZ_JAMGSI010000001_1_818 or NZ_JAMGSI010000001_1_991

3. ornithine racemase, EC 5.1.1.10, 5.1.1.1
   Ornithine <-> D-Ornithine  (cytosol)
   Genes: NZ_JAMGSI010000001_1_1051 or NZ_JAMGSI010000001_1_1125 or NZ_JAMGSI010000001_1_818 or NZ_JAMGSI010000001_1_991

4. 2-Amino-3-mercaptopropionic acid racemase, EC 5.1.1.10, 5.1.1.1
   L-Cysteine <-> D-Cysteine  (cytosol)
   Genes: NZ_JAMGSI010000001_1_1051 or NZ_JAMGSI010000001_1_1125 or NZ_JAMGSI010000001_1_818 or NZ_JAMGSI010000001_1_991

5. amino-acid racemase, EC 5.1.1.10, 5.1.1.1
   L-Amino acid <-> D-Amino acid  (cytosol)
   Genes: NZ_JAMGSI010000001_1_1051 or NZ_JAMGSI010000001_1_1125 or NZ_JAMGSI010000001_1_818 or NZ_JAMGSI010000001_1_991